One subsystem of SRR9220699.asm1 (Gibbons-Lab/2021_microbiome_course_data), a genome-scale metabolic model of an organism or community that the file does not name: 16 reactions and 15 genes.
The model file names no subsystems; reactions are grouped by the subsystem or pathway that their identifiers have in BiGG, VMH, KEGG or MetaCyc, so a group may be only a fragment of its pathway.

1. Alcohol dehydrogenase (butanol) NADP depnedent, EC 1.1.1.-, 1.1.1.1, 1.1.1.188, 1.1.1.2, 1.1.1.21
   Butanol + NADP+ → Butanal + H+ + NADPH  (cytosol)
   Genes: k141_112_43

2. Butanol synthase, EC 1.1.1.-
   Butanal + H+ + NADH ⇌ 1-Butanol + NAD+  (cytosol)
   Genes: k141_112_43 or k141_54_10 or k141_59_37

3. Butanol synthase (NADPH), EC 1.1.1.-, 1.1.1.1, 1.1.1.188, 1.1.1.2, 1.1.1.21
   Butanal + H+ + NADPH → 1-Butanol + NADP+  (cytosol)
   Genes: k141_112_43 or k141_2_5

4. 3-HYDROXYBUTYRATE-DEHYDROGENASE-RXN, EC 1.1.1.30
   (R)-3-Hydroxybutanoate + NAD+ ⇌ Acetoacetate + H+ + NADH  (cytosol)
   Genes: k141_112_112 or k141_66_59

5. BNOCA
   Butanoyl-CoA + H+ + NADPH → Butanal + CoA + NADP+  (cytosol)
   Genes: k141_112_43

6. Butyryl-coA reductase (NADH), EC 1.2.1.10, 1.2.1.57, 1.2.1.87
   Butanoyl-CoA + H+ + NADH → Butanal + CoA + NAD+  (cytosol)
   Genes: k141_112_43

7. R R  butanediol dehydrogenase, EC 1.1.1.4
   R R 2 3 Butanediol + NAD+ ⇌ R Acetoin + H+ + NADH  (cytosol)
   Genes: k141_50_3 or k141_58_1

8. Acetoin dehydrogenase, EC 1.1.1.303
   R Acetoin + NAD+ → Diacetyl + H+ + NADH  (cytosol)
   Genes: k141_66_59

9. ACTD_1
   Diacetyl + NADH + H+ → R Acetoin + NAD+  (cytosol)
   Genes: k141_61_116

10. Acetoin dehydrogenase
   R Acetoin + NADP+ → Diacetyl + H+ + NADPH  (cytosol)
   Genes: k141_66_59

11. SAOR
   Diacetyl + NADH + H+ → S-acetoin + NAD+  (cytosol)
   Genes: k141_61_116

12. AAAN
   Acetaldehyde + Acetyl-CoA + H+ + NADH ⇌ S-acetoin + CoA + NAD+  (cytosol)
   Genes: k141_29_9 and k141_49_37 and k141_49_38

13. Butyrate kinase, EC 2.7.2.7
   ATP + Butyrate (n-C4:0) ⇌ ADP + Butanoyl phosphate  (cytosol)

14. Phosphate butyryltransferase, EC 2.3.1.19
   Butanoyl-CoA + Phosphate ⇌ Butanoyl phosphate + CoA  (cytosol)
   Genes: k141_74_95

15. HCO3 equilibration reaction, EC 4.2.1.1
   CO2 + H2O ⇌ H+ + Bicarbonate  (cytosol)
   Genes: k141_61_258 (can also be spontaneous)

16. HMGL_2
   Hydroxymethylglutaryl CoA → Acetoacetate + Acetyl-CoA  (cytosol)
   Genes: k141_81_7

Subsystem: Butanoate metabolism